Prokaryote_Universal (emmamglass/reconstructor): cannabinoid biosynthesis
Organism: an organism or community that the file does not name
12 reactions.
The model file names no subsystems; reactions are grouped by the subsystem or pathway that their identifiers have in BiGG, VMH, KEGG or MetaCyc, so a group may be only a fragment of its pathway.

1. acyl coa transferase (c6:0)
   ATP + CoA + Hexanoate → PPi + AMP + H+ + Hexanoyl-CoA  (cytosol)

2. olivetol synthase (triketide synthase)
   2 H+ + 2 Malonyl-CoA + Hexanoyl-CoA ⇌ 2 CoA + 2 CO2 + 3,5-dioxodecanoyl-CoA  (cytosol)

3. olivetol synthase (tetraketide synthase)
   H+ + Malonyl-CoA + 3,5-dioxodecanoyl-CoA ⇌ CoA + CO2 + 3,5,7-Trioxododecanoyl-CoA  (cytosol)

4. 3,5,7-trioxododecanoyl-CoA CoA-lyase (2,4-dihydroxy-6-pentylbenzoate-forming), EC 4.4.1.26
   3,5,7-Trioxododecanoyl-CoA → CoA + H+ + 2,4-Dihydroxy-6-pentylbenzoate  (cytosol)

5. RXN-7853, EC 2.5.1.-, 2.5.1.102
   Geranyldiphosphate + 2,4-Dihydroxy-6-pentylbenzoate → PPi + H+ + 3-[(2E)-3,7-dimethylocta-2,6-dien-1-yl]-2,4-dihydroxy-6-pentylbenzoate  (cytosol)

6. RXN-7854, EC 1.21.3.7, 1.3.3.-
   O2 + 3-[(2E)-3,7-dimethylocta-2,6-dien-1-yl]-2,4-dihydroxy-6-pentylbenzoate → H2O2 + (6aR,10aR)-1-hydroxy-6,6,9-trimethyl-3-pentyl-6a,7,8,10a-tetrahydro-6H-benzo[c]chromene-2-carboxylate  (cytosol)

7. RXN-7857
   H+ + (6aR,10aR)-1-hydroxy-6,6,9-trimethyl-3-pentyl-6a,7,8,10a-tetrahydro-6H-benzo[c]chromene-2-carboxylate → CO2 + Dronabinol  (cytosol)

8. RXN-7855, EC 1.3.-.-
   3-[(2E)-3,7-dimethylocta-2,6-dien-1-yl]-2,4-dihydroxy-6-pentylbenzoate → 2 H+ + Cannabidiolic acid  (cytosol)

9. RXN-7858
   H+ + Cannabidiolic acid → CO2 + Cannabidiol  (cytosol)

10. RXN-7856, EC 1.3.3.-
   O2 + 3-[(2E)-3,7-dimethylocta-2,6-dien-1-yl]-2,4-dihydroxy-6-pentylbenzoate → H2O2 + (+)-cannabichromenate  (cytosol)

11. RXN-7859
   H+ + (+)-cannabichromenate → CO2 + Cannabichromene  (cytosol)

12. cannabigerolate:oxygen oxidoreductase (cyclizing, cannabidiolate-forming), EC 1.21.3.8
   O2 + 3-[(2E)-3,7-dimethylocta-2,6-dien-1-yl]-2,4-dihydroxy-6-pentylbenzoate → H2O2 + Cannabidiolic acid  (cytosol)